One subsystem of Model Exported from COBRA Toolbox (emilpaulitz/PCM), a genome-scale metabolic model of an organism or community that the file does not name: 4 reactions and 9 genes.

1. CBP synthase, EC 6.3.5.5
   H2O, water + 2 Adenosine 5-triphosphate + Glutamine + Bicarbonate -> 2 Adenosine 5-diphosphate + Orthophosphate + Glutamate + 2 H+, proton + Carbamoyl phosphate  (chloroplast)
   Genes: (lcl_NW_015833728.1_prot_XP_016505383.1_18728 or lcl_NW_015912380.1_prot_XP_016462461.1_55690) and At3g27740

2. orotidine-5'-phosphate:diphosphate phospho-alpha-D-ribosyl-transferase, EC 2.4.2.10
   Diphosphate, Pyrophosphate + Orotidine 5'-phosphate <-> 2 H+, proton + 5-Phosphoribosyl 1-pyrophosphate + Orotate  (chloroplast)
   Genes: Potri.003G198500 or Potri.001G026300
   Note: Evidence and GPR from Uniprot or BRENDA

3. carbamoyl-phosphate:L-aspartate carbamoyltransferase, EC 2.1.3.2
   Aspartate + Carbamoyl phosphate -> Orthophosphate + H+, proton + N-Carbamoyl-L-aspartate  (chloroplast)
   Genes: LOC107805660 or LOC107815103 or lcl_NW_015810216.1_prot_XP_016496107.1_10363 or lcl_NW_015810216.1_prot_XP_016496108.1_10364

4. orotidine-5'-phosphate carboxy-lyase (UMP-forming), EC 4.1.1.23
   Orotidine 5'-phosphate -> CO2, carbon dioxide + 2 H+, proton + Uridine 5-phosphate  (chloroplast)
   Genes: Potri.003G198500 or Potri.001G026300
   Note: Evidence and GPR from Uniprot or BRENDA

Subsystem: MetaCyc:UMP biosynthesis I